1338035.3 (emmamglass/PATHGENN): Streptomycin biosynthesis
Organism: Campylobacter jejuni 32488
5 reactions and 5 genes.
The model file names no subsystems; reactions are grouped by the subsystem or pathway that their identifiers have in BiGG, VMH, KEGG or MetaCyc, so a group may be only a fragment of its pathway.
Gene identifiers with a prefix, such as ttr:Tter_1304, appear to be sequence matches in KEGG and can belong to other species.

1. Dttp:Alpha-D-Glucose-1-Phosphate Thymidylyltransferase (rxn33715_c), EC 2.7.7.24
   TTP + Glucose-1-phosphate <-> dTDPglucose + PPi  (cytosol)
   Genes: ttr:Tter_1304

2. Dtdp-Glucose 4,6-Dehydratase (rxn33182_c), EC 4.2.1.46
   dTDPglucose -> H2O + dTDP-4-oxo-6-deoxy-D-glucose  (cytosol)
   Genes: tcx:Tcr_1462

3. dTDP-4-dehydro-6-deoxy-D-glucose 3,5-epimerase (rxn02000_c), EC 5.1.3.13
   dTDP-4-oxo-6-deoxy-D-glucose <-> dTDP-4-oxo-L-rhamnose  (cytosol)
   Genes: cjy:QZ67_01569

4. Myo-Inositol-1(Or 4)-Monophosphatase (rxn28001_c), EC 3.1.3.25
   Inositol 3-phosphate + H2O -> Phosphate + L-Inositol  (cytosol)
   Genes: cjz:M635_04985

5. myo-Inositol:NAD+ 2-oxidoreductase (rxn00879_c), EC 1.1.1.18
   L-Inositol + NAD <-> 2-Inosose + NADH + H+  (cytosol)
   Genes: cspf:CSF_1180

Genes: cspf:CSF_1180, cjy:QZ67_01569, ttr:Tter_1304, tcx:Tcr_1462, cjz:M635_04985